Fatty Acid Metabolism in an organism or community that the file does not name
Subsystem of P2_G8 (Mvgnu/glyclact), a genome-scale metabolic model of an organism or community that the file does not name. It holds 33 reactions and 1 gene.
The model file names no subsystems; reactions are grouped by the subsystem or pathway that their identifiers have in BiGG, VMH, KEGG or MetaCyc, so a group may be only a fragment of its pathway.

1. 3R 3 Hydroxypentanoyl CoA reductase (3HPTNCOAR)
   3-Hydroxypentoyl-CoA + NADP+ → 3 Oxopentanoyl CoA + H+ + NADPH  (cytosol)

2. 3 Oxopentanoyl CoA thiolase (KAT33)
   3 Oxopentanoyl CoA + CoA → Acetyl-CoA + Propanoyl-CoA  (cytosol)

3. Acyl CoA dehydrogenase  cis tetradec 7 enoyl CoA (ACOAD24f)
   FAD + Tetradecenoyl-CoA (n-C14:1CoA) ⇌ FADH2 + Trans cis tetradeca 2 7 dienoyl CoA  (cytosol)

4. Acyl CoA dehydrogenase  acyl CoA dehydrogenase  oleicyl CoA   C181d9 (ACOAD26f)
   FAD + Octadecenoyl-CoA (n-C18:1CoA) ⇌ FADH2 + Trans cis octadeca 2 9 dienoyl CoA  (cytosol)

5. 3 hydroxyacyl CoA dehydratase  3 hydroxy  9Z  octadecenyl CoA (ECOAH29)
   S 3 hydroxy 9Z octadecenyl CoA ⇌ H2O + Trans cis octadeca 2 9 dienoyl CoA  (cytosol)

6. 3 hydroxyacyl CoA dehydratase  3 hydroxy  11Z  octadecenyl CoA (ECOAH25)
   3 hydroxy 11Z octadecenyl CoA ⇌ H2O + Trans cis octadeca 2 11 dienoyl CoA  (cytosol)

7. Acyl CoA dehydrogenase  vaccenyl CoA (ACOAD22f)
   FAD + Vaccenyl coenzyme A ⇌ FADH2 + Trans cis octadeca 2 11 dienoyl CoA  (cytosol)

8. 3 hydroxyacyl CoA dehydratase  3 hydroxy  7Z  hexadecenyl CoA (ECOAH30)
   S 3 hydroxy 7Z hexadecenyl CoA ⇌ H2O + Trans cis hexadeca 2 7 dienoyl CoA  (cytosol)

9. Acyl CoA dehydrogenase  cis hexadec 7 enoyl CoA (ACOAD27f)
   FAD + Cis hexadec 7 enoyl CoA ⇌ FADH2 + Trans cis hexadeca 2 7 dienoyl CoA  (cytosol)

10. Linoleoyl-CoA hydrolase (18:2(9Z,12Z)) (FACOAE1829Z12Z), EC 3.1.2.2
   H2O + Linoleic coenzyme A → CoA + H+ + Linoleic acid (all cis C18:2) n-6  (cytosol)
   Genes: MBJDDIIC_02991

11. Fatty acid CoA ligase  octadecenoate transport via vectoral Co A coupling (FACOAL181d11tpp)
   ATP [cytosol] + CoA [cytosol] + H+ [periplasm] + Vaccenic acid [periplasm] → AMP [cytosol] + H+ [cytosol] + Diphosphate [cytosol] + Vaccenyl coenzyme A [cytosol]

12. Palmitoyl Coenzyme A Hydrolase (HMR_0260)
   H2O + Vaccenyl coenzyme A → CoA + H+ + Vaccenic acid  (cytosol)
   Genes: MBJDDIIC_02991

13. Fatty acid  CoA ligase  6 acetylthiohexanoate transport via vectoral Co A coupling (FACOALT60t2pp)
   6 acetylthiohexanoic acid [periplasm] + ATP [cytosol] + CoA [cytosol] + H+ [periplasm] → 6 Acetylthiohexanoyl CoA [cytosol] + AMP [cytosol] + H+ [cytosol] + Diphosphate [cytosol]

14. Acyl CoA dehydrogenase  6 acetylthiohexanoyl CoA (ACOAD20f)
   6 Acetylthiohexanoyl CoA + FAD + 2 H+ ⇌ 6 acetylthiohex 2 enoyl CoA + FADH2  (cytosol)

15. Fatty acid oxidation (tetradecanoate) (FAO1)
   ATP + 7 CoA + 6 FAD + 6 H2O + 6 NAD+ + Tetradecanoate (n-C14:0) → 7 Acetyl-CoA + AMP + 6 FADH2 + 6 H+ + 6 NADH + Diphosphate  (cytosol)

16. FAO11
   ATP + 8 CoA + 6 FAD + 7 H2O + Hexadecenoate (n-C16:1) + 7 NAD+ → 8 Acetyl-CoA + AMP + 6 FADH2 + 7 H+ + 7 NADH + Diphosphate  (cytosol)

17. Fatty acid synthase  n C120 (FAS120), EC 2.3.1.85
   Decanoate (n-C10:0) + 3 H+ + Malonyl CoA + 2 NADPH → CO2 + CoA + Dodecanoate (n-C12:0) + H2O + 2 NADP+  (cytosol)

18. 3 hydroxyacyl CoA dehydrogenase  3 oxo  11Z  octadecenyl CoA (HACD20i)
   3 hydroxy 11Z octadecenyl CoA + NAD+ → 3 oxo 11Z octadecenyl CoA + H+ + NADH  (cytosol)

19. Acetyl CoA C acyltransferase  cis hexadec 9 enoyl CoA (KAT20)
   3 oxo 11Z octadecenyl CoA + CoA → Acetyl-CoA + Hexadecenoyl-CoA (n-C16:1CoA)  (cytosol)

20. 3 hydroxyacyl CoA dehydrogenase  3 oxo  9Z  octadecenyl CoA (HACD24i)
   S 3 hydroxy 9Z octadecenyl CoA + NAD+ → 3 oxo 9Z octadecenyl CoA + H+ + NADH  (cytosol)

21. Acetyl CoA C acyltransferase  cis hexadec 7 enoyl CoA (KAT24)
   3 oxo 9Z octadecenyl CoA + CoA → Acetyl-CoA + Cis hexadec 7 enoyl CoA  (cytosol)

22. 3 hydroxyacyl CoA dehydrogenase  3 oxo  7Z  hexadecenyl CoA (HACD25i)
   S 3 hydroxy 7Z hexadecenyl CoA + NAD+ → 3 oxo 7Z hexadecenyl CoA + H+ + NADH  (cytosol)

23. Acetyl CoA C acyltransferase  cis tetradec 5 enoyl CoA (KAT25)
   3 oxo 7Z hexadecenyl CoA + CoA → Acetyl-CoA + Cis tetradec 5 enoyl CoATetradecenoyl CoA n C141d5CoA  (cytosol)

24. Acyl CoA dehydrogenase  cis tetradec 5 enoyl CoA (ACOAD28f)
   FAD + Cis tetradec 5 enoyl CoATetradecenoyl CoA n C141d5CoA ⇌ FADH2 + Trans cis tetradeca 2 5 dienoyl CoA  (cytosol)

25. Acetyl CoA C acyltransferase  3 oxo 6 acetylthiohexanoyl CoA (KAT19)
   3 Oxo 6 acetylthiohexanoyl CoA + CoA → 4 Acetylthiobutanoyl CoA + Acetyl-CoA  (cytosol)

26. Acyl CoA dehydrogenase  4 acetylthiobutanoyl CoA (ACOAD21f)
   4 Acetylthiobutanoyl CoA + FAD + 2 H+ ⇌ 4 acetylthiobut 2 enoyl CoA + FADH2  (cytosol)

27. 3 hydroxyacyl CoA dehydratase  3 hydroxy 4 acetylthiobutanoyl CoA (ECOAH24)
   4 acetylthiobut 2 enoyl CoA + H2O ⇌ 3 Hydroxy 4 acetylthiobutanyl CoA  (cytosol)

28. Fatty acid CoA thioesterase  pentanoate (FACOAE50)
   H2O + Pentanoyl-CoA → CoA + H+ + Pentanoate  (cytosol)
   Genes: MBJDDIIC_02991

29. Fatty acid  CoA ligase  pentanoate (FACOAL50i)
   ATP + CoA + Pentanoate → AMP + Diphosphate + Pentanoyl-CoA  (cytosol)

30. Fatty acid CoA thioesterase  heptanoate (FACOAE70)
   H2O + Heptanoyl-COA → CoA + H+ + Heptanoate  (cytosol)
   Genes: MBJDDIIC_02991

31. Acyl-CoA synthetase (7:0) (FACOAL_70_c)
   ATP + CoA + Heptanoate → AMP + Heptanoyl-COA + Diphosphate  (cytosol)

32. Fatty acid CoA thioesterase  nonanoate (FACOAE90)
   H2O + Nonanoyl CoA → CoA + H+ + Nonanoate  (cytosol)
   Genes: MBJDDIIC_02991

33. Fatty acid  CoA ligase  nonanoic acid (FACOAL90i)
   ATP + CoA + Nonanoate → AMP + Nonanoyl CoA + Diphosphate  (cytosol)